# De Novo Triacylglycerol Biosynthesis TG(i-20:0/19:0/a-13:0) (SMP0107436, PW108477)

Organism: Rattus norvegicus
Category: Metabolic

## Description
A triglyceride (TG, triacylglycerol, TAG, or triacylglyceride) is an ester derived from glycerol and three fatty acids. Triglycerides are the main constituents of body fat in humans and other animals, as well as vegetable fat. They are also present in the blood to enable the bidirectional transference of adipose fat and blood glucose from the liver, and are a major component of human skin oils (Wikipedia). De novo biosynthesis of triglycerides is also known as the phosphatidic acid pathway, and it is mainly associated with the liver and adipose tissue. All membrane-localized enzymes are coloured dark green in the image. First, dihydroxyacetone phosphate (or glycerone phosphate) from glycolysis is used by the cytosolic enzyme glycerol-3-phosphate dehydrogenase [NAD(+)] to synthesize sn-glycerol 3-phosphate. Second, the mitochondrial outer membrane enzyme glycerol-3-phosphate acyltransferase esterifies an acyl-group to the sn-1 position of sn-glycerol 3-phosphate to form 1-acyl-sn-glycerol 3-phosphate (lysophosphatidic acid or LPA). The next three steps are localized to the endoplasmic reticulum membrane. The enzyme 1-acyl-sn-glycerol-3-phosphate acyltransferase converts LPA into phosphatidic acid (1,2-diacyl-sn-glycerol 3-phosphate) by esterifying an acyl-group to the sn-2 position of the glycerol backbone. Next, magnesium-dependent phosphatidate phosphatase catalyzes the conversion of phosphatidic acid into diacylglycerol. Last, the enzyme diacylglycerol O-acyltransferase synthesizes triacylglycerol from diacylglycerol and a fatty acyl-CoA.

## Steps
1. NADH + Dihydroxyacetone phosphate + Hydrogen Ion => NAD + Glycerol 3-phosphate; catalyst: Glycerol-3-phosphate dehydrogenase [NAD(+)], cytoplasmic (Gpd1l)
2. Isoeicosanoyl-CoA + Glycerol 3-phosphate => Coenzyme A + LPA(i-20:0/0:0); catalyst: Glycerol-3-phosphate acyltransferase 2, mitochondrial (Gpat2)
3. Transport: LPA(i-20:0/0:0) [Mitochondrial Outer Membrane] => LPA(i-20:0/0:0) [Endoplasmic Reticulum Membrane]
4. LPA(i-20:0/0:0) + Nonadecanoyl-CoA => Coenzyme A + PA(i-20:0/19:0); catalyst: 1-acylglycerol-3-phosphate O-acyltransferase 1
5. PA(i-20:0/19:0) + Water => DG(i-20:0/19:0/0:0) + Phosphate; catalyst: Lipin 2
6. Anteisotridecanoyl-CoA + DG(i-20:0/19:0/0:0) => Coenzyme A + TG(i-20:0/19:0/a-13:0); catalyst: Diacylglycerol O-acyltransferase (Dgat1)

## Linked pathways
Glycolysis via Dihydroxyacetone phosphate

## Proteins
Glycerol-3-phosphate dehydrogenase [NAD(+)] (Gpd1l, D3ZAP9); Glycerol-3-phosphate acyltransferase 2, mitochondrial (Gpat2, D3ZI76); 1-acylglycerol-3-phosphate O-acyltransferase 1; Lipin 2; Diacylglycerol O-acyltransferase 1 (Dgat1, Q9ERM3)

## Metabolites
Anteisotridecanoyl-CoA; Coenzyme A; DG(i-20:0/19:0/0:0); Dihydroxyacetone phosphate; Glycerol 3-phosphate; Hydrogen Ion; Isoeicosanoyl-CoA; LPA(i-20:0/0:0); NAD; NADH; Nonadecanoyl-CoA; PA(i-20:0/19:0); Phosphate; TG(i-20:0/19:0/a-13:0); Water